One subsystem of MAG9 (Sahak212/metabolic_models), a genome-scale metabolic model of an organism or community that the file does not name: 5 reactions and 3 genes.

1. S-Adenosyl-L-methionine:uroporphyrin-III C-methyltransferase, EC 2.1.1.107
   2 S-Adenosyl-L-methionine + UroporphyrinogenIII <-> H+ + 2 S-Adenosyl-homocysteine + Precorrin 2  (cytosol)
   Genes: scaffold_413_pilon_pilon_17976_16471

2. S-adenosyl-L-methionine:uroporphyrinogen-III C-methyltransferase, EC 2.1.1.107
   S-Adenosyl-L-methionine + UroporphyrinogenIII <-> H+ + S-Adenosyl-homocysteine + Precorrin 1  (cytosol)
   Genes: scaffold_413_pilon_pilon_17976_16471

3. S-adenosyl-L-methionine:precorrin-1 C-methyltransferase, EC 2.1.1.107
   S-Adenosyl-L-methionine + Precorrin 1 <-> S-Adenosyl-homocysteine + Precorrin 2  (cytosol)
   Genes: scaffold_413_pilon_pilon_17976_16471

4. S-adenosyl-L-methionine:cobalt-precorrin-5B (C1)-methyltransferase, EC 2.1.1.195
   S-Adenosyl-L-methionine + Cobalt-precorrin 5B <-> S-Adenosyl-homocysteine + Cobalt-precorrin 6  (cytosol)
   Genes: contig_422_pilon_pilon_195126_196181

5. cobyrinate:L-glutamine amido-ligase (ADP-forming), EC 6.3.5.11
   2 H2O + 2 ATP + 2 L-Glutamine + Cobyrinate -> 2 Phosphate + 2 H+ + 2 ADP + 2 L-Glutamate + Cob(II)yrinate diamide  (cytosol)
   Genes: contig_422_pilon_pilon_193189_194487

Subsystem: cob(II)yrinate a,c-diamide biosynthesis I (early cobalt insertion)